Organism: Bos taurus
Category: Metabolite Pathway / Metabolic
Propagated by homology from SMP0024557

Summary
A triglyceride (TG, triacylglycerol, TAG, or triacylglyceride) is an ester derived from glycerol and three fatty acids. Triglycerides are the main constituents of body fat in humans and other animals, as well as vegetable fat. They are also present in the blood to enable the bidirectional transference of adipose fat and blood glucose from the liver, and are a major component of human skin oils (Wikipedia). De novo biosynthesis of triglycerides is also known as the phosphatidic acid pathway, and it is mainly associated with the liver and adipose tissue. All membrane-localized enzymes are coloured dark green in the image. First, dihydroxyacetone phosphate (or glycerone phosphate) from glycolysis is used by the cytosolic enzyme glycerol-3-phosphate dehydrogenase [NAD(+)] to synthesize sn-glycerol 3-phosphate. Second, the mitochondrial outer membrane enzyme glycerol-3-phosphate acyltransferase esterifies an acyl-group to the sn-1 position of sn-glycerol 3-phosphate to form 1-acyl-sn-glycerol 3-phosphate (lysophosphatidic acid or LPA). The next three steps are localized to the endoplasmic reticulum membrane. The enzyme 1-acyl-sn-glycerol-3-phosphate acyltransferase converts LPA into phosphatidic acid (1,2-diacyl-sn-glycerol 3-phosphate) by esterifying an acyl-group to the sn-2 position of the glycerol backbone. Next, magnesium-dependent phosphatidate phosphatase catalyzes the conversion of phosphatidic acid into diacylglycerol. Last, the enzyme diacylglycerol O-acyltransferase synthesizes triacylglycerol from diacylglycerol and a fatty acyl-CoA.

Proteins
Glycerol-3-phosphate dehydrogenase [NAD(+)], cytoplasmic (GPD1, Q5EA88); Dihydroxyacetone phosphate acyltransferase (GNPAT, A4IF87); Lipin 1 (LPIN1, E1BPE8); Diacylglycerol O-acyltransferase 1 (DGAT1, Q8MK44); 1-acyl-sn-glycerol-3-phosphate acyltransferase alpha (AGPAT1, Q95JH2)

Metabolites
Arachidonyl-CoA; Coenzyme A; DG(18:3(6Z,9Z,12Z)/20:3(5Z,8Z,11Z)/0:0); Dihydroxyacetone phosphate; Glycerol 3-phosphate; Hydrogen Ion; LPA(18:3(6Z,9Z,12Z)/0:0); Meadoyl-CoA; NAD; NADH; PA(18:3(6Z,9Z,12Z)/20:3(5Z,8Z,11Z)); Phosphate; TG(18:3(6Z,9Z,12Z)/20:3(5Z,8Z,11Z)/20:4(5Z,8Z,11Z,14Z)); Water; gamma-Linolenoyl-CoA

Reactions
1. NADH + Dihydroxyacetone phosphate + Hydrogen Ion => NAD + Glycerol 3-phosphate; catalysed by Glycerol-3-phosphate dehydrogenase [NAD(+)], cytoplasmic (GPD1)
2. gamma-Linolenoyl-CoA + Glycerol 3-phosphate => Coenzyme A + LPA(18:3(6Z,9Z,12Z)/0:0); catalysed by Dihydroxyacetone phosphate acyltransferase (GNPAT)
3. Transport: LPA(18:3(6Z,9Z,12Z)/0:0) [Mitochondrial Outer Membrane] => LPA(18:3(6Z,9Z,12Z)/0:0) [Endoplasmic Reticulum Membrane]
4. LPA(18:3(6Z,9Z,12Z)/0:0) + Meadoyl-CoA => Coenzyme A + PA(18:3(6Z,9Z,12Z)/20:3(5Z,8Z,11Z)); catalysed by 1-acyl-sn-glycerol-3-phosphate acyltransferase alpha (AGPAT1)
5. Water + PA(18:3(6Z,9Z,12Z)/20:3(5Z,8Z,11Z)) => DG(18:3(6Z,9Z,12Z)/20:3(5Z,8Z,11Z)/0:0) + Phosphate; catalysed by Lipin 1 (LPIN1)
6. DG(18:3(6Z,9Z,12Z)/20:3(5Z,8Z,11Z)/0:0) + Arachidonyl-CoA => Coenzyme A + TG(18:3(6Z,9Z,12Z)/20:3(5Z,8Z,11Z)/20:4(5Z,8Z,11Z,14Z)); catalysed by Diacylglycerol O-acyltransferase 1 (DGAT1)

Linked pathways
Glycolysis via Dihydroxyacetone phosphate

References
PMID 8944226, PMID 16305752, PMID 11860120, PMID 19393038, PMID 11827942, PMID 12077321

Pathway: De Novo Triacylglycerol Biosynthesis TG(18:3(6Z,9Z,12Z)/20:3(5Z,8Z,11Z)/20:4(5Z,8Z,11Z,14Z)) (SMP0075718, PW076734)